Reactions with no subsystem in an organism or community that the file does not name (part 1 of 2)
Subsystem of bin_101 (hariszaf/microbetag), a genome-scale metabolic model of an organism or community that the file does not name. It holds 204 reactions and 157 genes.

1. FACOAL160(ISO), EC 6.2.1.3
   CoA + fa6 + ATP -> AMP + fa6coa + PPi  (cytosol)
   Genes: bin_101.peg.1090

2. isohexadecanoyl-1-acylglycerol-3-phosphate O-acyltransferase, EC 2.3.1.51
   1-isohexadecanoyl-sn-glycerol 3-phosphate + fa6coa -> CoA + H+ + 1,2-diisohexadecanoyl-sn-glycerol 3-phosphate  (cytosol)
   Genes: bin_101.peg.1462

3. isohexadecanoyl-phosphatidate cytidylyltransferase, EC 2.7.7.41
   1,2-diisohexadecanoyl-sn-glycerol 3-phosphate + CTP -> CDP-1,2-diisohexadecanoylglycerol + PPi + H+  (cytosol)
   Genes: bin_101.peg.1433

4. isohexadecanoyl-CDPdiacylglycerol:sn-glycerol-3-phosphate 3-phosphatidyltransferase, EC 2.7.8.5
   Glycerol-3-phosphate + CDP-1,2-diisohexadecanoylglycerol <-> Diisohexadecanoylphosphatidylglycerophosphate + CMP  (cytosol)
   Genes: bin_101.peg.783

5. [Acyl-carrier-protein] acetyltransferase
   Myristoyl-ACP + CoA <-> Myristoyl-CoA + ACP  (cytosol)
   Genes: bin_101.peg.1349

6. myristoyl-1-acylglycerol-3-phosphate O-acyltransferase, EC 2.3.1.51
   H+ + Myristoyl-CoA + 1-tetradecanoyl-sn-glycerol 3-phosphate -> CoA + 1,2-ditetradecanoyl-sn-glycerol 3-phosphate  (cytosol)
   Genes: bin_101.peg.1462

7. CDP-diacylglycerol synthetase (n-C14:0), EC 2.7.7.41
   CTP + 1,2-ditetradecanoyl-sn-glycerol 3-phosphate -> PPi + H+ + CDP-1,2-ditetradecanoylglycerol  (cytosol)
   Genes: bin_101.peg.1433

8. Phosphatidylglycerol synthase (n-C14:0), EC 2.7.8.5
   CDP-1,2-ditetradecanoylglycerol + Glycerol-3-phosphate <-> Phosphatidylglycerophosphate ditetradecanoyl + CMP  (cytosol)
   Genes: bin_101.peg.783

9. stearyl-ACP:[acyl-carrier-protein] transferase, EC 2.3.1.3
   Octodecanoyl-ACP + CoA + H+ <-> strcoa + ACP  (cytosol)
   Genes: bin_101.peg.1349

10. stearoyl-1-acylglycerol-3-phosphate O-acyltransferase, EC 2.3.1.51
   1-octadecanoyl-sn-glycerol 3-phosphate + H+ + strcoa -> 1,2-dioctadecanoyl-sn-glycerol 3-phosphate + CoA  (cytosol)
   Genes: bin_101.peg.1462

11. CDP-diacylglycerol synthetase (n-C18:0), EC 2.7.7.41
   CTP + 1,2-dioctadecanoyl-sn-glycerol 3-phosphate -> CDP-1,2-dioctadecanoylglycerol + PPi + H+  (cytosol)
   Genes: bin_101.peg.1433

12. Phosphatidylglycerol synthase (n-C18:0), EC 2.7.8.5
   Glycerol-3-phosphate + CDP-1,2-dioctadecanoylglycerol <-> Phosphatidylglycerophosphate dioctadecanoyl + CMP  (cytosol)
   Genes: bin_101.peg.783

13. phosphatidylglycerol phosphate phosphatase (n-C18:0), EC 3.1.3.27
   H2O + Phosphatidylglycerophosphate dioctadecanoyl -> Phosphate + H+ + Phosphatidylglycerol dioctadecanoyl  (cytosol)

14. biomass
   0.00280616 Heme + 0.0250106 Peptidoglycan polymer (n subunits) + 0.00280616 Siroheme + 0.0311453 phosphatidylethanolamine dioctadecanoyl + 0.0311453 Phosphatidylglycerol dioctadecanoyl + 0.00280616 Mn2+ + 0.00280616 Zn2+ + 0.00280616 BIOT + 0.0250106 core oligosaccharide lipid A + 0.00280616 Ca2+ + 0.0311453 Stearoylcardiolipin (B. subtilis) + 0.00280616 Cl- + 0.0472019 L-Tryptophan + 0.00280616 Calomide + 0.00280616 Tetrahydrofolate + 0.00280616 Ubiquinone-8 + 0.00280616 Fe2+ + 0.00280616 Menaquinone 8 + 0.00280616 Riboflavin + 0.00280616 NAD + 40.1102 ATP + 0.219088 L-Glutamate + 0.0908319 UTP + 0.00280616 FMN + 0.00280616 Spermidine + 0.00280616 CoA + 0.00280616 Sulfate + 0.427934 L-Alanine + DNA replication + 0.211073 L-Threonine + 0.00280616 10-Formyltetrahydrofolate + 0.00280616 Pyridoxal phosphate + 0.00280616 ACP + 0.246697 L-Arginine + 0.00280616 S-Adenosyl-L-methionine + 0.0157642 TTP + Protein biosynthesis + 0.135407 GTP + 0.375389 L-Leucine + 0.00280616 GSH + 0.00280616 Co2+ + 0.00280616 Cu2+ + 0.200831 L-Aspartate + 0.184355 L-Proline + 0.0841036 CTP + 0.00280616 2-Demethylmenaquinone 8 + 0.241799 L-Isoleucine + 0.219088 L-Glutamine + 0.00280616 NADP + 0.00280616 5-Methyltetrahydrofolate + 0.50987 Glycine + 0.154519 L-Phenylalanine + RNA transcription + 0.00280616 Putrescine + 0.0162769 dCTP + 0.200831 L-Asparagine + 0.127801 L-Methionine + 0.00280616 UDP-N-acetylglucosamine + 0.0157642 dATP + 0.352233 L-Valine + 0.0250106 Bactoprenyl diphosphate + 0.120677 L-Tyrosine + 0.0162769 dGTP + 0.00280616 fe3 + 0.0761465 L-Cysteine + 0.00280616 TPP + 0.0792636 L-Histidine + 35.5403 H2O + 0.00280616 FAD + 0.179456 L-Serine + 0.00280616 K+ + 0.285438 L-Lysine + 0.00280616 Mg -> Biomass + 0.00280616 Dimethylbenzimidazole + 0.0250106 Peptidoglycan polymer (n-1 subunits) + 0.00280616 apo-ACP + 40 ADP + 40 H+ + 0.4846 PPi + 39.9972 Phosphate + 0.00280616 Cobinamide  (cytosol)

15. Peptidoglycan subunit synthesis
   Undecaprenyl-diphospho-N-acetylmuramoyl--N-acetylglucosamine-L-ala-D-glu-meso-2-6-diaminopimeloyl-D-ala-D-ala + Peptidoglycan polymer (n-1 subunits) -> Bactoprenyl diphosphate + Peptidoglycan polymer (n subunits)  (cytosol)

16. stearoyl-cardiolipin synthase
   2 Phosphatidylglycerol dioctadecanoyl -> Glycerol + Stearoylcardiolipin (B. subtilis)  (cytosol)

17. Phosphatidylserine syntase (n-C18:0), EC 2.7.8.8
   L-Serine + CDP-1,2-dioctadecanoylglycerol -> CMP + 2 H+ + phosphatidylserine dioctadecanoyl  (cytosol)

18. Phosphatidylserine decarboxylase (n-C18:0), EC 4.1.1.65
   phosphatidylserine dioctadecanoyl + 2 H+ -> CO2 + phosphatidylethanolamine dioctadecanoyl  (cytosol)

19. acyl-[acyl-carrier-protein] synthetase  (n-C16:1), EC 6.2.1.20
   hexadecenoate + ATP + ACP -> Hexadecenoyl-ACP + PPi + AMP + 2 H+  (cytosol)
   Genes: bin_101.peg.1347

20. 1-hexadec-7-enoyl-sn-glycerol 3-phosphate O-acyltransferase (n-C16:1), EC 2.3.1.51
   1-hexadec-9-enoyl-sn-glycerol 3-phosphate + H+ + Hexadecenoyl-ACP -> ACP + 1,2-dihexadec-9-enoyl-sn-glycerol 3-phosphate  (cytosol)
   Genes: bin_101.peg.1462

21. laurate-[acyl-carrier-protein] ligase, EC 6.2.1.20
   ddca + ATP + ACP -> PPi + AMP + H+ + Dodecanoyl-ACP  (cytosol)
   Genes: bin_101.peg.1347

22. 1-tetradecanoyl-sn-glycerol 3-phosphate O-acyltransferase (n-C12:0), EC 2.3.1.51
   1-dodecanoyl-sn-glycerol 3-phosphate + H+ + Dodecanoyl-ACP -> 1,2-didodecanoyl-sn-glycerol 3-phosphate + ACP  (cytosol)
   Genes: bin_101.peg.1462

23. acyl-[acyl-carrier-protein] synthetase  (n-C14:1), EC 6.2.1.20
   tetradecenoate + ATP + ACP -> PPi + AMP + 2 H+ + Tetradecenoyl-ACP  (cytosol)
   Genes: bin_101.peg.1347

24. 1-tetradec-7-enoyl-sn-glycerol 3-phosphate O-acyltransferase (n-C14:1), EC 2.3.1.51
   Tetradecenoyl-ACP + 1-tetradec-7-enoyl-sn-glycerol 3-phosphate + H+ -> ACP + 1,2-ditetradec-7-enoyl-sn-glycerol 3-phosphate  (cytosol)
   Genes: bin_101.peg.1462

25. CDP-diacylglycerol synthetase (n-C14:1), EC 2.7.7.41
   1,2-ditetradec-7-enoyl-sn-glycerol 3-phosphate + CTP -> CDP-1,2-ditetradec-7-enoylglycerol + PPi + H+  (cytosol)
   Genes: bin_101.peg.1433

26. Phosphatidylglycerol synthase (n-C14:1), EC 2.7.8.5
   Glycerol-3-phosphate + CDP-1,2-ditetradec-7-enoylglycerol <-> Phosphatidylglycerophosphate ditetradec-7-enoyl + CMP  (cytosol)
   Genes: bin_101.peg.783

27. glycerol-3-phosphate acyltransferase (C14:1), EC 2.3.1.15
   2 H+ + Glycerol-3-phosphate + Tetradecenoyl-ACP -> ACP + 1-tetradec-7-enoyl-sn-glycerol 3-phosphate  (cytosol)
   Genes: bin_101.peg.1347

28. CDP-diacylglycerol synthetase (n-C12:0), EC 2.7.7.41
   CTP + 1,2-didodecanoyl-sn-glycerol 3-phosphate -> CDP-1,2-didodecanoylglycerol + PPi + H+  (cytosol)
   Genes: bin_101.peg.1433

29. Phosphatidylglycerol synthase (n-C12:0), EC 2.7.8.5
   Glycerol-3-phosphate + CDP-1,2-didodecanoylglycerol <-> Phosphatidylglycerophosphate didodecanoyl + CMP  (cytosol)
   Genes: bin_101.peg.783

30. glycerol-3-phosphate acyltransferase (C12:0), EC 2.3.1.15
   Glycerol-3-phosphate + Dodecanoyl-ACP -> ACP + 1-dodecanoyl-sn-glycerol 3-phosphate  (cytosol)
   Genes: bin_101.peg.1347

31. CDP-diacylglycerol synthetase (n-C16:1), EC 2.7.7.41
   1,2-dihexadec-9-enoyl-sn-glycerol 3-phosphate + CTP -> CDP-1,2-dihexadec-9-enoylglycerol + PPi + H+  (cytosol)
   Genes: bin_101.peg.1433

32. Phosphatidylglycerol synthase (n-C16:1), EC 2.7.8.5
   Glycerol-3-phosphate + CDP-1,2-dihexadec-9-enoylglycerol <-> Phosphatidylglycerophosphate dihexadec-9-enoyl + CMP  (cytosol)
   Genes: bin_101.peg.783

33. DNA replication
   -> DNA replication  (cytosol)
   Genes: (bin_101.peg.1882 and bin_101.peg.461 and bin_101.peg.1144 and (bin_101.peg.1158 or bin_101.peg.1889) and bin_101.peg.1705 and bin_101.peg.997 and bin_101.peg.250 and bin_101.peg.1244 and bin_101.peg.881 and bin_101.peg.1096 and bin_101.peg.446) or bin_101.peg.1457

34. aminopeptidase, EC 3.4.13.18
   H2O + gly-asp-L <-> Glycine + L-Aspartate  (cytosol)
   Genes: bin_101.peg.1646 or bin_101.peg.1515 or bin_101.peg.1319 or bin_101.peg.380 or bin_101.peg.1319 or bin_101.peg.380 or bin_101.peg.597

35. Gly-Phe aminopeptidase, EC 3.4.11.2
   Gly-Phe + H2O <-> L-Phenylalanine + Glycine  (cytosol)
   Genes: bin_101.peg.1646 or bin_101.peg.1515 or bin_101.peg.1319 or bin_101.peg.380 or bin_101.peg.1319 or bin_101.peg.380 or bin_101.peg.597

36. aminopeptidase, EC 3.4.13.18
   H2O + L-alanylglycine <-> L-Alanine + Glycine  (cytosol)
   Genes: bin_101.peg.1646 or bin_101.peg.1515 or bin_101.peg.1319 or bin_101.peg.380 or bin_101.peg.1319 or bin_101.peg.380 or bin_101.peg.597

37. Gly-Try aminopeptidase, EC 3.4.11.2
   Gly-Tyr + H2O <-> L-Tyrosine + Glycine  (cytosol)
   Genes: bin_101.peg.1646 or bin_101.peg.1515 or bin_101.peg.1319 or bin_101.peg.380 or bin_101.peg.1319 or bin_101.peg.380 or bin_101.peg.597

38. aminopeptidase, EC 3.4.13.18
   Gly-Gln + H2O <-> Glycine + L-Glutamine  (cytosol)
   Genes: bin_101.peg.1646 or bin_101.peg.1515 or bin_101.peg.1319 or bin_101.peg.380 or bin_101.peg.1319 or bin_101.peg.380 or bin_101.peg.597

39. Gly-Cys aminopeptidase, EC 3.4.11.2
   Gly-Cys + H2O <-> Glycine + L-Cysteine  (cytosol)
   Genes: bin_101.peg.1646 or bin_101.peg.1515 or bin_101.peg.1319 or bin_101.peg.380 or bin_101.peg.1319 or bin_101.peg.380 or bin_101.peg.597

40. methionyl aminopeptidase
   gly-glu-L + H2O <-> L-Glutamate + Glycine  (cytosol)
   Genes: bin_101.peg.1646 or bin_101.peg.1515 or bin_101.peg.1319 or bin_101.peg.380 or bin_101.peg.1319 or bin_101.peg.380 or bin_101.peg.597

41. 10-Formyltetrahydrofolate:L-glutamate ligase (ADP-forming), EC 6.3.2.12, 6.3.2.17
   L-Glutamate + 10-Formyltetrahydrofolate + ATP -> 10-Formyl-THF-L-glutamate + ADP + Phosphate + H+  (cytosol)
   Genes: bin_101.peg.1435 and bin_101.peg.1435

42. methionyl aminopeptidase
   H2O + ala-L-glu-L <-> L-Glutamate + L-Alanine  (cytosol)
   Genes: bin_101.peg.1646 or bin_101.peg.1515 or bin_101.peg.1319 or bin_101.peg.380 or bin_101.peg.1319 or bin_101.peg.380 or bin_101.peg.597

43. gamma-glutamyltranspeptidase family protein, EC 2.3.2.2
   L-Glutamate + H+ + L-3-Cyanoalanine -> gamma-Glutamyl-3-aminopropiononitrile + H2O + CO2  (cytosol)
   Genes: bin_101.peg.387

44. methionyl aminopeptidase
   H2O + ala-L-Thr-L <-> L-Threonine + L-Alanine  (cytosol)
   Genes: bin_101.peg.1646 or bin_101.peg.1515 or bin_101.peg.1319 or bin_101.peg.380 or bin_101.peg.1319 or bin_101.peg.380 or bin_101.peg.597

45. aminopeptidase, EC 3.4.13.18
   Ala-Gln + H2O <-> L-Alanine + L-Glutamine  (cytosol)
   Genes: bin_101.peg.1646 or bin_101.peg.1515 or bin_101.peg.1319 or bin_101.peg.380 or bin_101.peg.1319 or bin_101.peg.380 or bin_101.peg.597

46. aminopeptidase, EC 3.4.13.18
   H2O + ala-L-asp-L <-> L-Alanine + L-Aspartate  (cytosol)
   Genes: bin_101.peg.1646 or bin_101.peg.1515 or bin_101.peg.1319 or bin_101.peg.380 or bin_101.peg.1319 or bin_101.peg.380 or bin_101.peg.597

47. aminopeptidase, EC 3.4.13.18
   Ala-His + H2O <-> L-Alanine + L-Histidine  (cytosol)
   Genes: bin_101.peg.1646 or bin_101.peg.1515 or bin_101.peg.1319 or bin_101.peg.380 or bin_101.peg.1319 or bin_101.peg.380 or bin_101.peg.597

48. methionyl aminopeptidase
   met-L-ala-L + H2O + H+ <-> L-Alanine + L-Methionine  (cytosol)
   Genes: bin_101.peg.1646 or bin_101.peg.1515 or bin_101.peg.1319 or bin_101.peg.380 or bin_101.peg.1319 or bin_101.peg.380 or bin_101.peg.597

49. aminopeptidase, EC 3.4.13.18
   H2O + Gly-Met <-> Glycine + L-Methionine  (cytosol)
   Genes: bin_101.peg.1646 or bin_101.peg.1515 or bin_101.peg.1319 or bin_101.peg.380 or bin_101.peg.1319 or bin_101.peg.380 or bin_101.peg.597

50. Gly-Leu aminopeptidase, EC 3.4.11.2
   Gly-Leu + H2O <-> Glycine + L-Leucine  (cytosol)
   Genes: bin_101.peg.1646 or bin_101.peg.1515 or bin_101.peg.1319 or bin_101.peg.380 or bin_101.peg.1319 or bin_101.peg.380 or bin_101.peg.597

51. methionyl aminopeptidase
   H2O + gly-asn-L <-> L-Asparagine + Glycine  (cytosol)
   Genes: bin_101.peg.1646 or bin_101.peg.1515 or bin_101.peg.1319 or bin_101.peg.380 or bin_101.peg.1319 or bin_101.peg.380 or bin_101.peg.597

52. 1-tetradecanoyl-sn-glycerol 3-phosphate O-acyltransferase (n-C14:0), EC 2.3.1.51
   1-tetradecanoyl-sn-glycerol 3-phosphate + H+ + Myristoyl-ACP -> 1,2-ditetradecanoyl-sn-glycerol 3-phosphate + ACP  (cytosol)
   Genes: bin_101.peg.1462

53. 2-Methyl-3-oxopropanoate:NAD+ oxidoreductase (CoA-propanoylating), EC 1.2.1.27
   3-Oxo-2-methylpropanoate + NAD + CoA <-> Propionyl-CoA + NADH + CO2  (cytosol)
   Genes: bin_101.peg.1489

54. 6-methyl-trans-oct-2-enoyl-ACP:NAD+ oxidoreductase (A-specific), EC 1.3.1.0
   6-methyl-trans-oct-2-enoyl-ACP + NADH + H+ -> 6-methyl-octanoyl-ACP + NAD  (cytosol)
   Genes: bin_101.peg.1052

55. Glycerophosphodiester phosphodiesterase (Glycerophosphoglycerol), EC 3.1.4.46
   Glycerophosphoglycerol + H2O -> Glycerol + H+ + Glycerol-3-phosphate  (cytosol)
   Genes: bin_101.peg.350

56. isopentadecanoyl-CDPdiacylglycerol:sn-glycerol-3-phosphate 3-phosphatidyltransferase, EC 2.7.8.5
   Glycerol-3-phosphate + CDP-1,2-diisopentadecanoylglycerol <-> Diisopentadecanoylphosphatidylglycerophosphate + CMP  (cytosol)
   Genes: bin_101.peg.783

57. anteisopentadecanoyl-CDPdiacylglycerol:sn-glycerol-3-phosphate 3-phosphatidyltransferase, EC 2.7.8.5
   CDP-1,2-dianteisopentadecanoylglycerol + Glycerol-3-phosphate <-> Dianteisopentadecanoylphosphatidylglycerophosphate + CMP  (cytosol)
   Genes: bin_101.peg.783

58. Phosphatidylglycerol synthase (n-C16:0), EC 2.7.8.5
   CDP-1,2-dihexadecanoylglycerol + Glycerol-3-phosphate <-> Phosphatidylglycerophosphate dihexadecanoyl + CMP  (cytosol)
   Genes: bin_101.peg.783

59. Phosphatidylglycerol synthase (n-C18:1), EC 2.7.8.5
   CDP-1,2-dioctadec-11-enoylglycerol + Glycerol-3-phosphate <-> Phosphatidylglycerophosphate dioctadec-11-enoyl + CMP  (cytosol)
   Genes: bin_101.peg.783

60. Glycerophosphodiester phosphodiesterase (Glycerophosphoserine), EC 3.1.4.46
   Glycerophosphoserine + H2O <-> L-Serine + H+ + Glycerol-3-phosphate  (cytosol)
   Genes: bin_101.peg.350

61. anteisoheptadecanoyl-CDPdiacylglycerol:sn-glycerol-3-phosphate 3-phosphatidyltransferase, EC 2.7.8.5
   Glycerol-3-phosphate + CDP-1,2-dianteisoheptadecanoylglycerol <-> Dianteisoheptadecanoylphosphatidylglycerophosphate + CMP  (cytosol)
   Genes: bin_101.peg.783

62. isoheptadecanoyl-CDPdiacylglycerol:sn-glycerol-3-phosphate 3-phosphatidyltransferase, EC 2.7.8.5
   CDP-1,2-diisoheptadecanoylglycerol + Glycerol-3-phosphate <-> Diisoheptadecanoylphosphatidylglycerophosphate + CMP  (cytosol)
   Genes: bin_101.peg.783

63. glycerol-3-phosphate acyltransferase (C16:0), EC 2.3.1.15
   2 H+ + Glycerol-3-phosphate + Palmitoyl-ACP -> ACP + 1-hexadecanoyl-sn-glycerol 3-phosphate  (cytosol)
   Genes: bin_101.peg.1347

64. 1-hexadecanoyl-sn-glycerol 3-phosphate O-acyltransferase (n-C16:0), EC 2.3.1.51
   Palmitoyl-ACP + 1-hexadecanoyl-sn-glycerol 3-phosphate + H+ -> 1,2-dihexadecanoyl-sn-glycerol 3-phosphate + ACP  (cytosol)
   Genes: bin_101.peg.1462

65. CDP-diacylglycerol synthetase (n-C16:0), EC 2.7.7.41
   CTP + 1,2-dihexadecanoyl-sn-glycerol 3-phosphate -> PPi + H+ + CDP-1,2-dihexadecanoylglycerol  (cytosol)
   Genes: bin_101.peg.1433

66. palmitoyl-1-acylglycerol-3-phosphate O-acyltransferase, EC 2.3.1.51
   Palmitoyl-CoA + 1-hexadecanoyl-sn-glycerol 3-phosphate -> CoA + 1,2-dihexadecanoyl-sn-glycerol 3-phosphate  (cytosol)
   Genes: bin_101.peg.1462

67. isotetradecanoyl-CDPdiacylglycerol:sn-glycerol-3-phosphate 3-phosphatidyltransferase, EC 2.7.8.5
   Glycerol-3-phosphate + CDP-1,2-diisotetradecanoylglycerol <-> Diisotetradecanoylphosphatidylglycerophosphate + CMP  (cytosol)
   Genes: bin_101.peg.783

68. 12-methyl-trans-tetra-dec-2-enoyl-ACP:NAD+ oxidoreductase (A-specific), EC 1.3.1.0
   12-methyl-trans-tetra-dec-2-enoyl-ACP + NADH + H+ -> 12-methyl-tetra-decanoyl-ACP + NAD  (cytosol)
   Genes: bin_101.peg.1052

69. 13-methyl-3-oxo-tetra-decanoyl-ACP:NADP+ oxidoreductase, EC 1.1.1.0
   13-methyl-3-oxo-tetra-decanoyl-ACP + NADPH + H+ <-> 13-methyl-3-hydroxy-tetra-decanoyl-ACP + NADP  (cytosol)
   Genes: bin_101.peg.1838 or bin_101.peg.825

70. ATP:L-selenomethione S-adenosyltransferase, EC 2.5.1.6
   Selenomethionine + H2O + ATP -> Se-Adenosylselenomethionine + Phosphate + PPi + H+  (cytosol)
   Genes: bin_101.peg.1666

71. 8-methyl-3-oxo-nonanoyl-ACP:NADP+ oxidoreductase, EC 1.1.1.0
   8-methyl-3-oxo-nonanoyl-ACP + NADPH + H+ <-> 8-methyl-3-hydroxy-nonanoyl-ACP + NADP  (cytosol)
   Genes: bin_101.peg.1838 or bin_101.peg.825

72. NAD kinase (dTTP), EC 2.7.1.23
   TTP + NAD -> dTDP + NADP + H+  (cytosol)
   Genes: bin_101.peg.1145

73. palmitoyl-lipoteichoic acid synthesis (n=24), linked, N-acetylglucosamine substituted, EC 2.7.8.-
   Palmitoyllipoteichoic acid (n=24), linked, unsubstituted + 24 UDP-N-acetylglucosamine <-> Palmitoyllipoteichoic acid (n=24), linked, N-acetyl-D-glucosamine + 24 UDP  (cytosol)
   Genes: bin_101.peg.1095

74. methionyl aminopeptidase
   gly-pro-L + H2O -> L-Proline + Glycine  (cytosol)
   Genes: bin_101.peg.1646 or bin_101.peg.1515 or bin_101.peg.1319 or bin_101.peg.380 or bin_101.peg.1319 or bin_101.peg.380 or bin_101.peg.597

75. FACOAL150(anteiso), EC 6.2.1.3
   fa4 + ATP + CoA -> fa4coa + PPi + AMP  (cytosol)
   Genes: bin_101.peg.1090

76. anteisopentadecanoyl-1-acylglycerol-3-phosphate O-acyltransferase, EC 2.3.1.51
   1-anteisopentadecanoyl-sn-glycerol 3-phosphate + fa4coa -> CoA + H+ + 1,2-dianteisopentadecanoyl-sn-glycerol 3-phosphate  (cytosol)
   Genes: bin_101.peg.1462

77. anteisopentadecanoyl-phosphatidate cytidylyltransferase, EC 2.7.7.41
   1,2-dianteisopentadecanoyl-sn-glycerol 3-phosphate + CTP -> PPi + H+ + CDP-1,2-dianteisopentadecanoylglycerol  (cytosol)
   Genes: bin_101.peg.1433

78. anteisopentadecanoyl-lipoteichoic acid synthesis (n=24), linked, N-acetylglucosamine substituted, EC 2.7.8.-
   Anteisopentadecanoyllipoteichoic acid (n=24), linked, unsubstituted + 24 UDP-N-acetylglucosamine <-> Anteisopentadecanoyllipoteichoic acid (n=24), linked, N-acetyl-D-glucosamine + 24 UDP  (cytosol)
   Genes: bin_101.peg.1095

79. 8-methyl-trans-dec-2-enoyl-ACP:NAD+ oxidoreductase (A-specific), EC 1.3.1.0
   8-methyl-trans-dec-2-enoyl-ACP + NADH + H+ -> 8-methyl-decanoyl-ACP + NAD  (cytosol)
   Genes: bin_101.peg.1052

80. 14-methyl-trans-pentadec-2-enoyl-ACP:NAD+ oxidoreductase (A-specific), EC 1.3.1.0
   14-methyl-trans-pentadec-2-enoyl-ACP + NADH + H+ -> 14-methyl-pentadecanoyl-ACP + NAD  (cytosol)
   Genes: bin_101.peg.1052

81. 4-methyl-3-oxo-pentanoyl-ACP:NADP+ oxidoreductase, EC 1.1.1.0
   4-methyl-3-oxo-pentanoyl-ACP + NADPH + H+ <-> 4-methyl-3-hydroxy-pentanoyl-ACP + NADP  (cytosol)
   Genes: bin_101.peg.1838 or bin_101.peg.825

82. 13-methyl-trans-tetra-dec-2-enoyl-ACP:NAD+ oxidoreductase (A-specific), EC 1.3.1.0
   13-methyl-trans-tetra-dec-2-enoyl-ACP + NADH + H+ -> 13-methyl-tetra-decanoyl-ACP + NAD  (cytosol)
   Genes: bin_101.peg.1052

83. 10-methyl-3-oxo-undecanoyl-ACP:NADP+ oxidoreductase, EC 1.1.1.0
   10-methyl-3-oxo-undecanoyl-ACP + NADPH + H+ <-> 10-methyl-3-hydroxy-undecanoyl-ACP + NADP  (cytosol)
   Genes: bin_101.peg.1838 or bin_101.peg.825

84. 5-methyl-3-oxo-hexanoyl-ACP:NADP+ oxidoreductase, EC 1.1.1.0
   5-methyl-3-oxo-hexanoyl-ACP + NADPH + H+ <-> NADP + 5-methyl-3-hydroxy-hexanoyl-ACP  (cytosol)
   Genes: bin_101.peg.1838 or bin_101.peg.825

85. 5-methyl-3-hydroxy-hexanoyl-ACP hydro-lyase, EC 4.2.1.0
   5-methyl-3-hydroxy-hexanoyl-ACP <-> 5-methyl-trans-hex-2-enoyl-ACP + H2O  (cytosol)
   Genes: bin_101.peg.83

86. 5-methyl-trans-hex-2-enoyl-ACP:NAD+ oxidoreductase (A-specific), EC 1.3.1.0
   NADH + H+ + 5-methyl-trans-hex-2-enoyl-ACP -> 5-methyl-hexanoyl-ACP + NAD  (cytosol)
   Genes: bin_101.peg.1052

87. Undecaprenyl-diphospho-N-acetylmuramoyl-(N-acetylglucosamine)-, EC 6.3.1.2
   Undecaprenyl-diphospho-N-acetylmuramoyl-(N-acetylglucosamine)-L-alanyl-D-glutamyl-L-lysyl-D-alanyl-D-alanine + ATP + NH3 -> Undecaprenyl-diphospho-N-acetylmuramoyl-(N-acetylglucosamine)-L-alanyl-D-glutaminyl-L-lysyl-D-alanyl-D-alanine + ADP + Phosphate + H+  (cytosol)
   Genes: bin_101.peg.573 or bin_101.peg.1728

88. 10-methyl-trans-undec-2-enoyl-ACP:NAD+ oxidoreductase (A-specific), EC 1.3.1.0
   10-methyl-trans-undec-2-enoyl-ACP + NADH + H+ -> 10-methyl-undecanoyl-ACP + NAD  (cytosol)
   Genes: bin_101.peg.1052

89. 6-methyl-trans-hept-2-enoyl-ACP:NAD+ oxidoreductase (A-specific), EC 1.3.1.0
   6-methyl-trans-hept-2-enoyl-ACP + NADH + H+ -> 6-methyl-heptanoyl-ACP + NAD  (cytosol)
   Genes: bin_101.peg.1052

90. guanylate kinase (GMP:dATP)
   dATP + H+ + GMP <-> GDP + dADP  (cytosol)
   Genes: bin_101.peg.640

91. RNA transcription
   -> RNA transcription  (cytosol)
   Genes: (bin_101.peg.623 or bin_101.peg.1001) and bin_101.peg.1414 and bin_101.peg.1785 and (bin_101.peg.1880 or bin_101.peg.1456 or bin_101.peg.47 or bin_101.peg.1512 or bin_101.peg.64 or bin_101.peg.1498) and bin_101.peg.592 and (bin_101.peg.623 or bin_101.peg.1001) and bin_101.peg.260 and bin_101.peg.742 and bin_101.peg.657 and bin_101.peg.666

92. 3-hydroxyacyl-[acyl-carrier-protein] dehydratase (n-C12:1), EC 4.2.1.61
   (R)-3-hydroxy-cis-dodec-5-enoyl-[acyl-carrier protein] <-> trans-3-cis-5-dodecenoyl-[acyl-carrier protein] + H2O  (cytosol)
   Genes: bin_101.peg.83

93. 7-methyl-3-oxo-octanoyl-ACP:NADP+ oxidoreductase, EC 1.1.1.0
   7-methyl-3-oxo-octanoyl-ACP + NADPH + H+ <-> NADP + 7-methyl-3-hydroxy-octanoyl-ACP  (cytosol)
   Genes: bin_101.peg.1838 or bin_101.peg.825

94. 7-methyl-3-hydroxy-octanoyl-ACP hydro-lyase, EC 4.2.1.0
   7-methyl-3-hydroxy-octanoyl-ACP <-> H2O + 7-methyl-trans-oct-2-enoyl-ACP  (cytosol)
   Genes: bin_101.peg.83

95. 7-methyl-trans-oct-2-enoyl-ACP:NAD+ oxidoreductase (A-specific), EC 1.3.1.0
   NADH + 7-methyl-trans-oct-2-enoyl-ACP + H+ -> NAD + 7-methyl-octanoyl-ACP  (cytosol)
   Genes: bin_101.peg.1052

96. aminopeptidase, EC 3.4.13.18
   Ala-Leu + H2O -> L-Alanine + L-Leucine  (cytosol)
   Genes: bin_101.peg.1646 or bin_101.peg.1515 or bin_101.peg.1319 or bin_101.peg.380 or bin_101.peg.1319 or bin_101.peg.380 or bin_101.peg.597